One subsystem of Path2Models BMID000000140556, a genome-scale metabolic model of Thermus thermophilus (strain HB27 / ATCC BAA-163 / DSM 7039): 26 reactions and 36 genes.
The model assigns no subsystems; reactions are grouped by the KEGG pathway of their KEGG reaction, so a group may be only a fragment of its pathway. Arrows are two-way because the pipeline did not curate directions.

1. oxalosuccinate carboxy-lyase (2-oxoglutarate-forming), EC 1.1.1.41, 1.1.1.42, 4.1.1.-
   H(+) + oxalatosuccinate(3-) <-> CO(2) + 2-oxoglutarate  (intracellular)
   Genes: TTC1172

2. 2-oxoglutarate:ferredoxin oxidoreductase (decarboxylating), EC 1.2.7.3
   2 H(+) + CO(2) + 2 reduced ferredoxin + succinyl-CoA(5-) <-> CoA + 2 oxidized ferredoxin + 2-oxoglutarate  (intracellular)
   Genes: TTC1591 or TTC1592 or TTC1698 or TTC1699 or TTC1700 or TTC1753

3. R00621, EC 1.2.4.2
   2 H(+) + 2-oxoglutarate + Thiamine diphosphate <-> CO(2) + 3-Carboxy-1-hydroxypropyl-ThPP  (intracellular)
   Genes: TTC1698 or TTC1591 or TTC1592 or TTC1699 or TTC1700 or TTC1753

4. R03316, EC 1.2.4.2
   [Dihydrolipoyllysine-residue succinyltransferase] S-succinyldihydrolipoyllysine + Thiamine diphosphate <-> 3-Carboxy-1-hydroxypropyl-ThPP + Enzyme N6-(lipoyl)lysine  (intracellular)
   Genes: TTC1698 or TTC1591 or TTC1592 or TTC1699 or TTC1700 or TTC1753

5. R03270, EC 1.2.4.1
   H(+) + [Dihydrolipoyllysine-residue acetyltransferase] S-acetyldihydrolipoyllysine + Thiamine diphosphate <-> 2-Hydroxyethyl-ThPP + Enzyme N6-(lipoyl)lysine  (intracellular)
   Genes: TTC0568 or TTC0569 or TTC1801 or TTC1700 or TTC1753 or TTC1754 or TTC1802

6. pyruvate:thiamin diphosphate acetaldehydetransferase (decarboxylating), EC 1.2.4.1, 2.2.1.6, 4.1.1.1
   H(+) + H(+) + pyruvate + Thiamine diphosphate <-> CO(2) + 2-Hydroxyethyl-ThPP  (intracellular)
   Genes: TTC0568 or TTC0569 or TTC1801 or TTC0851 or TTC0852 or TTC1700 or TTC1753 or TTC1754 or TTC1802 or MetaCyc_GCAT_581_MONOMER or MetaCyc_GCAT_1839_MONOMER

7. ATP:oxaloacetate carboxy-lyase (transphosphorylating;phosphoenolpyruvate-forming), EC 4.1.1.49
   CO(2) + ADP + phosphoenolpyruvate <-> ATP + oxaloacetate  (intracellular)
   Genes: TTC1709 or TTC0260 or MetaCyc_GCAT_1742_MONOMER

8. acetyl-CoA:oxaloacetate C-acetyltransferase (thioester-hydrolysing), EC 2.3.3.1, 2.3.3.3, 4.1.3.7
   H2O + acetyl-CoA(4-) + oxaloacetate <-> H(+) + CoA + citrate  (intracellular)
   Genes: TTC0978 or MetaCyc_GCAT_988_MONOMER

9. citrate hydro-lyase (cis-aconitate-forming), EC 4.2.1.3, 4.2.1.4
   H2O + cis-aconitate(3-) <-> citrate  (intracellular)
   Genes: TTC0374 or MetaCyc_GCAT_384_MONOMER

10. acetyl-CoA:oxaloacetate C-acetyltransferase [(pro-S)-carboxymethyl-forming, ADP-phosphorylating], EC 2.3.3.8, 4.1.3.6
   CoA + citrate + ATP <-> acetyl-CoA(4-) + oxaloacetate + ADP + phosphate  (intracellular)
   Genes: TTC0978

11. acetyl-CoA:enzyme N6-(dihydrolipoyl)lysine S-acetyltransferase, EC 2.3.1.12
   dihydrolipoylprotein + acetyl-CoA(4-) <-> CoA + [Dihydrolipoyllysine-residue acetyltransferase] S-acetyldihydrolipoyllysine  (intracellular)
   Genes: TTC1754 or TTC1802 or TTC0568 or TTC0569 or TTC1700 or TTC1753 or TTC1801

12. pyruvate:ferredoxin 2-oxidoreductase (CoA-acetylating), EC 1.2.7.-, 1.2.7.1
   H(+) + CO(2) + reduced ferredoxin + acetyl-CoA(4-) <-> CoA + oxidized ferredoxin + pyruvate  (intracellular)
   Genes: TTC0568 or TTC0569 or TTC1700 or TTC1753 or TTC1754 or TTC1801 or TTC1802

13. Pyruvate:carbon-dioxide ligase (ADP-forming), EC 6.4.1.1
   pyruvate + ATP + bicarbonate <-> H(+) + oxaloacetate + ADP + phosphate  (intracellular)
   Genes: MetaCyc_GCAT_770_MONOMER

14. (S)-malate:NAD+ oxidoreductase, EC 1.1.1.299, 1.1.1.37, 1.1.1.38
   H(+) + NADH(2-) + oxaloacetate <-> NAD(+) + (S)-malate  (intracellular)
   Genes: TTC0168 or MetaCyc_GCAT_172_MONOMER

15. (S)-malate hydro-lyase (fumarate-forming), EC 4.2.1.2
   H2O + fumarate(2-) <-> (S)-malate  (intracellular)
   Genes: TTC0190 or MetaCyc_GCAT_194_MONOMER

16. enzyme N6-(dihydrolipoyl)lysine:NAD+ oxidoreductase, EC 1.8.1.4
   H(+) + NADH(2-) + Enzyme N6-(lipoyl)lysine <-> dihydrolipoylprotein + NAD(+)  (intracellular)
   Genes: TTC1700 or TTC1753 or TTC1591 or TTC1592 or TTC1698 or TTC1699 or TTC1756 or TTC1757 or TTC0568 or TTC0569 or TTC1754 or TTC1801 or TTC1802

17. succinyl-CoA:enzyme N6-(dihydrolipoyl)lysine S-succinyltransferase, EC 2.3.1.61
   dihydrolipoylprotein + succinyl-CoA(5-) <-> CoA + [Dihydrolipoyllysine-residue succinyltransferase] S-succinyldihydrolipoyllysine  (intracellular)
   Genes: TTC1699 or TTC1591 or TTC1592 or TTC1698 or TTC1700 or TTC1753

18. Isocitrate:NAD+ oxidoreductase (decarboxylating), EC 1.1.1.286, 1.1.1.41
   NAD(+) + isocitrate(3-) <-> NADH(2-) + CO(2) + 2-oxoglutarate  (intracellular)
   Genes: TTC1172

19. GTP:oxaloacetate carboxy-lyase (adding GTP;phosphoenolpyruvate-forming), EC 4.1.1.32
   H(+) + oxaloacetate + GTP <-> CO(2) + GDP(2-) + phosphoenolpyruvate  (intracellular)
   Genes: TTC0260 or TTC1709

20. ITP:oxaloacetate carboxy-lyase (adding ITP; phosphoenolpyruvate-forming), EC 4.1.1.32, 4.1.1.49
   H(+) + CO(2) + phosphoenolpyruvate + IDP <-> ITP(3-) + oxaloacetate  (intracellular)
   Genes: TTC0260 or TTC1709

21. Succinate:CoA ligase (IDP-forming), EC 6.2.1.4
   H(+) + phosphate + IDP + succinyl-CoA(5-) <-> CoA + succinate(2-) + ITP(3-)  (intracellular)
   Genes: TTC0169 or TTC0170

22. Succinate:CoA ligase (ADP-forming), EC 6.2.1.4, 6.2.1.5
   ADP + phosphate + succinyl-CoA(5-) <-> CoA + succinate(2-) + ATP  (intracellular)
   Genes: TTC0169 or TTC0170

23. Succinate:CoA ligase (GDP-forming), EC 6.2.1.4
   H(+) + CoA + succinate(2-) + GTP <-> GDP(2-) + phosphate + succinyl-CoA(5-)  (intracellular)
   Genes: TTC0169 or TTC0170

24. Succinate:ubiquinone oxidoreductase, EC 1.3.5.1
   succinate(2-) + Ubiquinone <-> Ubiquinol + fumarate(2-)  (intracellular)
   Genes: TTC1089 or TTC1090 or TTC1091 or TTC1092

25. Isocitrate:NADP+ oxidoreductase, EC 1.1.1.42
   H(+) + oxalatosuccinate(3-) + NADPH <-> NADP(+) + isocitrate(3-)  (intracellular)
   Genes: TTC1172

26. isocitrate hydro-lyase (cis-aconitate-forming), EC 4.2.1.3
   H2O + cis-aconitate(3-) <-> isocitrate(3-)  (intracellular)
   Genes: TTC0374

Subsystem: Citrate cycle (TCA cycle)